Nitrotoluene degradation in Mycobacterium szulgai
Subsystem of 1787.14 (emmamglass/ProbioticsAndWomensHealth), a genome-scale metabolic model of Mycobacterium szulgai. It holds 4 reactions and 2 genes.
The model file names no subsystems; reactions are grouped by the subsystem or pathway that their identifiers have in BiGG, VMH, KEGG or MetaCyc, so a group may be only a fragment of its pathway.
Identifiers like care:LT85_0244 are KEGG genes, often of other species, which seem to stand in for this genome's matching genes.

1. rxn07804 (rxn07804_c), EC 1.-.-.-
   Trinitrotoluene + 2 NADPH + 2 H+ <=> 4-Hydroxylamino-2,6-dinitrotoluene + H2O + 2 NADP  (cytosol)
   Genes: care:LT85_0244

2. rxn07807 (rxn07807_c), EC 1.-.-.-
   2 NADH + 2 H+ + Trinitrotoluene <=> H2O + 2 NAD + 4-Hydroxylamino-2,6-dinitrotoluene  (cytosol)
   Genes: care:LT85_0244

3. rxn07832 (rxn07832_c), EC 1.-.-.-
   2 NADH + 2 H+ + Trinitrotoluene <=> 2-Hydroxylamino-4,6-dinitrotoluene + H2O + 2 NAD  (cytosol)
   Genes: care:LT85_0244

4. acetyl-CoA:2,4-diamino-6-nitrotoluene N-acetyltransferase (rxn07826_c), EC 2.3.1.5
   2,4-Diamino-6-nitrotoluene + Acetyl-CoA => 4-Acetamido-2-amino-6-nitrotoluene + CoA  (cytosol)
   Genes: mhad:B586_04480

Genes: care:LT85_0244, mhad:B586_04480